Streptomycin biosynthesis in Cardinium endosymbiont cEper1 of Encarsia pergandiella
Subsystem of Path2Models BMID000000142493, a genome-scale metabolic model of Cardinium endosymbiont cEper1 of Encarsia pergandiella. It holds 3 reactions and 3 genes.
The model assigns no subsystems; reactions are grouped by the KEGG pathway of their KEGG reaction, so a group may be only a fragment of its pathway. Arrows are two-way because the pipeline did not curate directions.

reaction | equation | compartment | EC | gene rule | PMID
dTDP-6-deoxy-L-talose:NADP+ 4-oxidoreductase | H(+) + dTDP-4-dehydro-6-deoxy-L-mannose(2-) + NADPH ⇌ NADP(+) + dTDP-6-deoxy-beta-L-mannose | intracellular | 1.1.1.133, 1.1.1.134 | CAHE_0710 | -
dTDP-4-dehydro-6-deoxy-D-glucose 3,5-epimerase | dTDP-4-dehydro-6-deoxy-L-mannose(2-) ⇌ dTDP-4-dehydro-6-deoxy-alpha-D-glucose | intracellular | 5.1.3.13 | CAHE_0107 | -
dTDPglucose 4,6-hydro-lyase | H2O + dTDP-4-dehydro-6-deoxy-alpha-D-glucose ⇌ dTDP-alpha-D-glucose | intracellular | 4.2.1.46 | CAHE_0776 | -

Genes: CAHE_0710, CAHE_0107, CAHE_0776